# Cardiolipin Biosynthesis CL(18:2(9Z,12Z)/18:2(9Z,12Z)/16:1(9Z)/20:3(11Z,14Z,17Z)) (SMP0217641)

Organism: Homo sapiens
Category: Metabolite Pathway / Metabolic

## Description
Cardiolipin (CL) is an important component of the inner mitochondrial membrane where it constitutes about 20% of the total lipid composition. It is essential for the optimal function of numerous enzymes that are involved in mitochondrial energy metabolism (Wikipedia). Cardiolipin biosynthesis occurs mainly in the mitochondria, but there also exists an alternative synthesis route for CDP-diacylglycerol that takes place in the endoplasmic reticulum. This second route may supplement this pathway. All membrane-localized enzymes are coloured dark green in the image. First, dihydroxyacetone phosphate (or glycerone phosphate) from glycolysis is used by the cytosolic enzyme glycerol-3-phosphate dehydrogenase [NAD(+)] to synthesize sn-glycerol 3-phosphate. Second, the mitochondrial outer membrane enzyme glycerol-3-phosphate acyltransferase esterifies an acyl-group to the sn-1 position of sn-glycerol 3-phosphate to form 1-acyl-sn-glycerol 3-phosphate (lysophosphatidic acid or LPA). Third, the enzyme 1-acyl-sn-glycerol-3-phosphate acyltransferase converts LPA into phosphatidic acid (PA or 1,2-diacyl-sn-glycerol 3-phosphate) by esterifying an acyl-group to the sn-2 position of the glycerol backbone. PA is then transferred to the inner mitochondrial membrane to continue cardiolipin synthesis. Fourth, magnesium-dependent phosphatidate cytidylyltransferase catalyzes the conversion of PA into CDP-diacylglycerol. Fifth, CDP-diacylglycerol--glycerol-3-phosphate 3-phosphatidyltransferase synthesizes phosphatidylglycerophosphate (PGP). Sixth, phosphatidylglycerophosphatase and protein-tyrosine phosphatase dephosphorylates PGP to form phosphatidylglycerol (PG). Last, cardiolipin synthase catalyzes the synthesis of cardiolipin by transferring a phosphatidyl group from a second CDP-diacylglycerol to PG. It requires a divalent metal cation cofactor.

## References
PMID 16678169, PMID 21173190, PMID 22409430, PMID 16460752, PMID 24549054, PMID 7772607, PMID 14702039, PMID 17974005